Butanoate metabolism in Mycobacteroides abscessus
Subsystem of 36809.583 (emmamglass/ProbioticsAndWomensHealth), a genome-scale metabolic model of Mycobacteroides abscessus. It holds 10 reactions and 14 genes.
The model file names no subsystems; reactions are grouped by the subsystem or pathway that their identifiers have in BiGG, VMH, KEGG or MetaCyc, so a group may be only a fragment of its pathway.
Identifiers like mab:MAB_0625 are KEGG genes, often of other species, which seem to stand in for this genome's matching genes.

1. butanal dehydrogenase (rxn34627_c), EC 1.2.1.10, 1.2.1.57, 1.2.1.87
   Butanal + NAD + CoA <=> NADH + H+ + Butyryl-CoA  (cytosol)
   Genes: mab:MAB_0625 or mab:MAB_4374

2. (E)-Glutaconate CoA-transferase (rxn15439_c), EC 2.8.3.12
   (S)-2-Hydroxyglutarate + Acetyl-CoA <=> 2-Hydroxyglutaryl-CoA + Acetate  (cytosol)
   Genes: mmv:MYCMA_12600 or ssan:NX02_14745

3. RXN-8889 (rxn25216_c), EC 2.8.3.-
   4-Hydroxybutanoate + Acetyl-CoA <=> 4-Hydroxybutyryl-CoA + Acetate  (cytosol)
   Genes: dbr:Deba_0084 or bgj:AWC36_04170

4. Maleate cis-trans-isomerase (rxn00803_c), EC 5.2.1.1
   Maleate <=> Fumarate  (cytosol)
   Genes: svi:Svir_30140 or mab:MAB_4413c

5. (S,S)-Butane-2,3-diol:NAD+ oxidoreductase (rxn01686_c), EC 1.1.1.76
   (S,S)-2,3-Butanediol + NAD <=> NADH + H+ + ACTN  (cytosol)
   Genes: mmv:MYCMA_0368 or miu:ABE85_00370 or pcg:AXG94_26635

6. Acetoin:NAD+ oxidoreductase (rxn01685_c), EC 1.1.1.-, 1.1.1.304, 1.1.1.5
   ACTN + NAD <=> DTYL + NADH + H+  (cytosol)
   Genes: mmv:MYCMA_0368 or miu:ABE85_00370 or pcg:AXG94_26635

7. (R)-Acetoin:NAD+ oxidoreductase (rxn15373_c), EC 1.1.1.303
   (-)-acetoin + NAD <=> NADH + H+ + DTYL  (cytosol)
   Genes: mmv:MYCMA_0368 or mhyd:GTQ55_06805

8. (R,R)-Butane-2,3-diol:NAD+ oxidoreductase (rxn02112_c), EC 1.1.1.4
   BDOH + NAD <=> NADH + H+ + ACTN  (cytosol)
   Genes: mmv:MYCMA_0368 or mhyd:GTQ55_06805

9. (R)-Malate:NAD+ oxidoreductase (decarboxylating) (rxn00160_c), EC 1.1.1.83
   D-Malate + NAD <=> NADH + CO2 + Pyruvate  (cytosol)
   Genes: mab:MAB_4419

10. Acetoacetate:CoA ligase (AMP-forming) (rxn00988_c), EC 6.2.1.16
   ATP + CoA + Acetoacetate => PPi + AMP + H+ + Acetoacetyl-CoA  (cytosol)
   Genes: mab:MAB_4376c